Pentose phosphate pathway in Staphylococcus aureus subsp aureus 71193
Subsystem of AGORA2 Staphylococcus aureus subsp aureus 71193, a genome-scale metabolic model of Staphylococcus aureus subsp aureus 71193, version 2.01. It holds 20 reactions and 19 genes.

- ATP + 2-deoxy-D-ribose -> 2-deoxy-D-ribose 5-phosphate(2-) + ADP + proton in the cytosol. Deoxyribokinase (EC 2.7.1.15), encoded by ST398NM01_RS01120.
- 2-deoxy-D-ribose 5-phosphate(2-) <-> Acetaldehyde + Glyceraldehyde 3-phosphate in the cytosol. 2-Deoxy-D-ribose-5-phosphate acetaldehyde-lyase (EC 4.1.2.4), encoded by ST398NM01_RS10480 or ST398NM01_RS00460.
- Glyceraldehyde 3-phosphate + Sedoheptulose 7-phosphate <-> D-Erythrose 4-phosphate + D-Fructose 6-phosphate in the cytosol. Transaldolase (EC 2.2.1.2), encoded by 1155084.3.1581_41.peg.
- Sedoheptulose 1,7-bisphosphate <-> Dihydroxyacetone phosphate + D-Erythrose 4-phosphate in the cytosol. Sedoheptulose 1,7-bisphosphate D-glyceraldehyde-3-phosphate-lyase (EC 4.1.2.13), encoded by ST398NM01_RS10410 or ST398NM01_RS13010.
- D-Erythrose 4-phosphate + D-xylulose 5-phosphate(2-) <-> D-Fructose 6-phosphate + Glyceraldehyde 3-phosphate in the cytosol. Transketolase (EC 2.2.1.1), encoded by 1155084.3.1162_42.peg.
- alpha-D-Ribose 5-phosphate + D-xylulose 5-phosphate(2-) <-> Glyceraldehyde 3-phosphate + Sedoheptulose 7-phosphate in the cytosol. Transketolase (EC 2.2.1.1), encoded by 1155084.3.1162_42.peg.
- ATP + Sedoheptulose 7-phosphate -> ADP + proton + Sedoheptulose 1,7-bisphosphate in the cytosol. ATPSedoheptulose 7-phosphate 1-phosphotransferase (EC 2.7.1.11), encoded by ST398NM01_RS08025.
- 2-Deoxy-D-ribose 1-phosphate <-> 2-deoxy-D-ribose 5-phosphate(2-) in the cytosol. 2-Deoxy-D-Ribose 1-Phosphate 1, 5-Phosphomutase Ec:5.4.2.7, encoded by ST398NM01_RS00465.
- D-Glucose 6-phosphate + Nicotinamide adenine dinucleotide phosphate -> 6-phospho-D-glucono-1,5-lactone + proton + Nicotinamide adenine dinucleotide phosphate - reduced in the cytosol. glucose 6-phosphate dehydrogenase, encoded by ST398NM01_RS07070.
- 6-phospho-D-glucono-1,5-lactone + Water -> 6-Phospho-D-gluconate + proton in the cytosol. 6-Phosphogluconolactonase (EC 3.1.1.31), encoded by 1155084.3.1714_32.peg.
- 6-Phospho-D-gluconate + Nicotinamide adenine dinucleotide phosphate -> Carbon dioxide + Nicotinamide adenine dinucleotide phosphate - reduced + D-ribulose 5-phosphate(2-) in the cytosol. Phosphogluconate Dehydrogenase (EC 1.1.1.351, 1.1.1.44), encoded by 1155084.3.1326_18.peg.
- D-ribulose 5-phosphate(2-) <-> D-xylulose 5-phosphate(2-) in the cytosol. Ribulose 5-Phosphate 3-Epimerase (EC 5.1.3.1), encoded by ST398NM01_RS05530.
- alpha-D-Ribose 5-phosphate <-> D-ribulose 5-phosphate(2-) in the cytosol. Ribose-5-Phosphate Isomerase (EC 5.3.1.6), encoded by ST398NM01_RS11590.
- ATP + D-gluconate -> 6-Phospho-D-gluconate + ADP + proton in the cytosol. gluconokinase (EC 2.7.1.12), encoded by ST398NM01_RS12485.
- alpha-D-Ribose 1-phosphate <-> alpha-D-Ribose 5-phosphate in the cytosol. Phosphopentomutase (EC 5.4.2.-, 5.4.2.2, 5.4.2.7), encoded by ST398NM01_RS00465.
- ATP + alpha-D-Ribose 5-phosphate <-> AMP + proton + 5-Phospho-alpha-D-ribose 1-diphosphate in the cytosol. Phosphoribosylpyrophosphate Synthetase (EC 2.7.6.1), encoded by ST398NM01_RS02190.
- ATP + D-ribose -> ADP + proton + alpha-D-Ribose 5-phosphate in the cytosol. Ribokinase (EC 2.7.1.15), encoded by ST398NM01_RS01120.
- ATP + D-ribulose -> ADP + proton + D-ribulose 5-phosphate(2-) in the cytosol. D-Ribulokinase (EC 2.7.1.47), encoded by ST398NM01_RS02535.
- ATP + L-Ribulose -> ADP + proton + L-Ribulose 5-phosphate in the cytosol. L-ribulokinase (L-ribulose) (EC 2.7.1.16), encoded by ST398NM01_RS02535.
- Nicotinamide adenine dinucleotide + xylitol <-> proton + Nicotinamide adenine dinucleotide - reduced + D-xylulose in the cytosol. Xylitol Dehydrogenase (D-Xyulose-Forming) (EC 1.1.1.9), encoded by ST398NM01_RS01045 or ST398NM01_RS01020.